De Novo Triacylglycerol Biosynthesis TG(22:4(7Z,10Z,13Z,16Z)/20:4(5Z,8Z,11Z,14Z)/22:5(7Z,10Z,13Z,16Z,19Z)) (SMP0025361, PW026236)

Organism: Homo sapiens
Category: Metabolic

Description:
A triglyceride (TG, triacylglycerol, TAG, or triacylglyceride) is an ester derived from glycerol and three fatty acids. Triglycerides are the main constituents of body fat in humans and other animals, as well as vegetable fat. They are also present in the blood to enable the bidirectional transference of adipose fat and blood glucose from the liver, and are a major component of human skin oils. (Wikipedia) De novo biosynthesis of triglycerides is also known as the phosphatidic acid pathway, and it is mainly associated with the liver and adipose tissue. All membrane-localized enzymes are coloured dark green in the image. First, dihydroxyacetone phosphate (or glycerone phosphate) from glycolysis is used by the cytosolic enzyme glycerol-3-phosphate dehydrogenase [NAD(+)] to synthesize sn-glycerol 3-phosphate. Second, the mitochondrial outer membrane enzyme glycerol-3-phosphate acyltransferase esterifies an acyl-group to the sn-1 position of sn-glycerol 3-phosphate to form 1-acyl-sn-glycerol 3-phosphate (lysophosphatidic acid or LPA). The next three steps are localized to the endoplasmic reticulum membrane. The enzyme 1-acyl-sn-glycerol-3-phosphate acyltransferase converts LPA into phosphatidic acid (1,2-diacyl-sn-glycerol 3-phosphate) by esterifying an acyl-group to the sn-2 position of the glycerol backbone. Next, magnesium-dependent phosphatidate phosphatase catalyzes the conversion of phosphatidic acid into diacylglycerol. Last, the enzyme diacylglycerol O-acyltransferase synthesizes triacylglycerol from diacylglycerol and a fatty acyl-CoA.

Proteins:
Glycerol-3-phosphate acyltransferase 1, mitochondrial (GPAM, Q9HCL2); Glycerol-3-phosphate dehydrogenase [NAD(+)], cytoplasmic (GPD1, P21695); 1-acyl-sn-glycerol-3-phosphate acyltransferase alpha (AGPAT1, Q99943); Diacylglycerol O-acyltransferase 1 (DGAT1, O75907); Phosphatidate phosphatase LPIN1 (LPIN1, Q14693)

Metabolites:
Adrenoyl-CoA; Arachidonyl-CoA; Clupanodonoyl-CoA; Coenzyme A; DG(22:4(7Z,10Z,13Z,16Z)/20:4(5Z,8Z,11Z,14Z)/0:0); Dihydroxyacetone phosphate; Glycerol 3-phosphate; Hydrogen Ion; LPA(22:4(7Z,10Z,13Z,16Z)/0:0); NAD; NADH; PA(22:4(7Z,10Z,13Z,16Z)/20:4(5Z,8Z,11Z,14Z)); Phosphate; TG(22:4(7Z,10Z,13Z,16Z)/20:4(5Z,8Z,11Z,14Z)/22:5(7Z,10Z,13Z,16Z,19Z)); Water

Steps:
1. NADH + Dihydroxyacetone phosphate + Hydrogen Ion => NAD + Glycerol 3-phosphate; catalyst: Glycerol-3-phosphate dehydrogenase [NAD(+)], cytoplasmic (GPD1)
2. Glycerol 3-phosphate + Adrenoyl-CoA => Coenzyme A + LPA(22:4(7Z,10Z,13Z,16Z)/0:0); catalyst: Glycerol-3-phosphate acyltransferase 1, mitochondrial (GPAM)
3. LPA(22:4(7Z,10Z,13Z,16Z)/0:0) + Arachidonyl-CoA => Coenzyme A + PA(22:4(7Z,10Z,13Z,16Z)/20:4(5Z,8Z,11Z,14Z)); catalyst: 1-acyl-sn-glycerol-3-phosphate acyltransferase alpha (AGPAT1)
4. PA(22:4(7Z,10Z,13Z,16Z)/20:4(5Z,8Z,11Z,14Z)) + Water => DG(22:4(7Z,10Z,13Z,16Z)/20:4(5Z,8Z,11Z,14Z)/0:0) + Phosphate; catalyst: Phosphatidate phosphatase LPIN1 (LPIN1)
5. Clupanodonoyl-CoA + DG(22:4(7Z,10Z,13Z,16Z)/20:4(5Z,8Z,11Z,14Z)/0:0) => Coenzyme A + TG(22:4(7Z,10Z,13Z,16Z)/20:4(5Z,8Z,11Z,14Z)/22:5(7Z,10Z,13Z,16Z,19Z)); catalyst: Diacylglycerol O-acyltransferase 1 (DGAT1)

Linked pathways:
Glycolysis via Dihydroxyacetone phosphate

References:
PMID 18238778, PMID 21873652, PMID 16214399, PMID 8944226, PMID 24549054, PMID 7772607, PMID 14702039, PMID 17974005